KBase model GCF_000196095.1: Alanine, aspartate and glutamate metabolism
Organism: Vibrio parahaemolyticus RIMD 2210633
17 reactions and 23 genes.
The model file names no subsystems; reactions are grouped by the subsystem or pathway that their identifiers have in BiGG, VMH, KEGG or MetaCyc, so a group may be only a fragment of its pathway.

1. L-Alanine:glyoxylate aminotransferase, EC 2.6.1.44
   L-Alanine + Glyoxalate <-> Pyruvate + Glycine  (cytosol)
   Genes: VP_RS13315 [VP2714]

2. L-Alanine:NAD+ oxidoreductase (deaminating), EC 1.4.1.1
   H2O + NAD + L-Alanine <-> NADH + NH3 + Pyruvate + H+  (cytosol)
   Genes: ald [VP1103]

3. (S)-1-pyrroline-5-carboxylate:NAD+ oxidoreductase, EC 1.5.1.12
   2 H2O + NAD + 1-Pyrroline-5-carboxylate <-> NADH + L-Glutamate + H+  (cytosol)
   Genes: putA [VPA1726]

4. L-glutamine:D-fructose-6-phosphate isomerase (deaminating), EC 2.6.1.16
   L-Glutamine + D-fructose-6-phosphate <-> L-Glutamate + D-Glucosamine phosphate  (cytosol)
   Genes: glmS [VP0359]

5. L-Glutamate:NAD+ oxidoreductase (deaminating), EC 1.4.1.2, 1.4.1.3, 1.4.1.4
   H2O + NAD + L-Glutamate <-> NADH + NH3 + 2-Oxoglutarate + H+  (cytosol)
   Genes: VP_RS07710 [VP1602]

6. 4-Aminobutanoate:2-oxoglutarate aminotransferase, EC 2.6.1.19
   2-Oxoglutarate + GABA <-> L-Glutamate + 4-Oxobutanoate  (cytosol)
   Genes: VP_RS19835 [VPA0975] and gabT [VP1771]

7. L-Glutamate:ammonia ligase (ADP-forming), EC 6.3.1.2
   ATP + NH3 + L-Glutamate -> ADP + Phosphate + L-Glutamine + H+  (cytosol)
   Genes: glnA [VP0121]

8. L-aspartate:L-glutamine amido-ligase (AMP-forming), EC 6.3.5.4
   H2O + ATP + L-Aspartate + L-Glutamine -> PPi + AMP + L-Glutamate + 2 H+ + L-Asparagine  (cytosol)
   Genes: asnB [VP0826]

9. L-Aspartate:2-oxoglutarate aminotransferase, EC 2.6.1.1
   2-Oxoglutarate + L-Aspartate <-> L-Glutamate + Oxaloacetate  (cytosol)
   Genes: VP_RS09230 [VP1900] and VP_RS04520 [VP0927] and VP_RS19660 [VPA0936]

10. L-glutamate 1-carboxy-lyase (4-aminobutanoate-forming), EC 4.1.1.15
   L-Glutamate + H+ -> CO2 + GABA  (cytosol)
   Genes: panP [VP1237]

11. L-Glutamate:NADP+ oxidoreductase (transaminating), EC 1.4.1.13
   NADP + 2 L-Glutamate <-> NADPH + 2-Oxoglutarate + L-Glutamine + H+  (cytosol)
   Genes: VP_RS02310 [VP0483] and gltB [VP0484] and gltB [VP0482] and VP_RS02300 [VP0481] and VP_RS18850 [VPA0765]

12. L-Glutamine amidohydrolase, EC 3.5.1.2, 3.5.1.38, 6.3.5.4
   H2O + L-Glutamine -> NH3 + L-Glutamate  (cytosol)
   Genes: glsB [VP2623]

13. L-Asparagine amidohydrolase, EC 3.5.1.1, 3.5.1.38
   H2O + L-Asparagine -> NH3 + L-Aspartate  (cytosol)
   Genes: ansB [VPA0374]

14. L-Aspartic acid:oxygen oxidoreductase (deaminating), EC 1.4.3.16, 1.4.3.2
   H2O + O2 + L-Aspartate -> NH3 + H2O2 + Oxaloacetate  (cytosol)
   Genes: nadB [VP2580]

15. L-Citrulline:L-aspartate ligase (AMP-forming), EC 6.3.4.5
   ATP + L-Aspartate + Citrulline <-> PPi + AMP + 2 H+ + L-Argininosuccinate  (cytosol)
   Genes: VP_RS13535 [VP2757]

16. 2-(Nomega-L-arginino)succinate arginine-lyase (fumarate-forming), EC 4.3.2.1
   L-Argininosuccinate <-> L-Arginine + Fumarate  (cytosol)
   Genes: argH [VP2756]

17. L-Aspartate ammonia-lyase, EC 3.5.1.38, 4.3.1.1
   L-Aspartate <-> NH3 + Fumarate  (cytosol)
   Genes: aspA [VP2863]

Genes: nadB, asnB, argH, VP_RS13315, glmS, putA, VP_RS07710, VP_RS19835, gabT, glnA, glsB, ald, VP_RS09230, VP_RS04520, VP_RS19660, panP, VP_RS13535, VP_RS02310, gltB, VP_RS02300, VP_RS18850, ansB, aspA